1261064.4 (emmamglass/Gardnerella_Pangenome): Pantothenate and CoA biosynthesis
Organism: Gardnerella vaginalis JCP8066
8 reactions and 6 genes.
The model file names no subsystems; reactions are grouped by the subsystem or pathway that their identifiers have in BiGG, VMH, KEGG or MetaCyc, so a group may be only a fragment of its pathway.
Identifiers like gvg:HMPREF0421_20203 are KEGG genes, often of other species, which seem to stand in for this genome's matching genes.

1. (R)-Pantoate:NADP+ 2-oxidoreductase, EC 1.1.1.169
   Pantoate + NADP <-> 2-Dehydropantoate + NADPH + H+  (cytosol)
   Genes: gvg:HMPREF0421_20203

2. ATP:pantothenate 4'-phosphotransferase, EC 2.7.1.33, 2.7.1.34
   Pantetheine + ATP <-> Phosphopantetheine + ADP + H+  (cytosol)
   Genes: gvh:HMPREF9231_0649

3. Pantetheine-Phosphate Adenylyltransferase, EC 2.7.7.3
   ATP + Phosphopantetheine -> PPi + Dephospho-CoA  (cytosol)
   Genes: gvh:HMPREF9231_0402

4. Dephospho-Coa Kinase, EC 2.7.1.24
   Dephospho-CoA + ATP -> ADP + CoA + H+  (cytosol)
   Genes: gvh:HMPREF9231_0594

5. ATP:pantothenate 4'-phosphotransferase, EC 2.7.1.33
   PAN + ATP <-> 4-phosphopantothenate + ADP + H+  (cytosol)
   Genes: gvh:HMPREF9231_0649

6. ATP:pantothenate 4'-phosphotransferase, EC 2.7.1.33
   N-Pantothenoylcysteine + ATP <-> (R)-4'-Phosphopantothenoyl-L-cysteine + ADP + H+  (cytosol)
   Genes: gvh:HMPREF9231_0649

7. Acetolactate Synthase, EC 2.2.1.6
   2 Pyruvate + H+ -> ALCTT + CO2  (cytosol)
   Genes: gvg:HMPREF0421_20896

8. CoA:apo-[acyl-carrier-protein] pantetheinephosphotransferase, EC 2.7.8.-, 2.7.8.7
   apo-ACP + CoA <-> Adenosine 3-5-bisphosphate + ACP  (cytosol)
   Genes: gvh:HMPREF9231_0309